# Cardiolipin Biosynthesis CL(18:0/22:5(4Z,7Z,10Z,13Z,16Z)/22:6(4Z,7Z,10Z,13Z,16Z,19Z)/22:5(7Z,10Z,13Z,16Z,19Z)) (SMP0078528, PW079544)

Organism: Bos taurus
Category: Metabolic

## Description
Cardiolipin (CL) is an important component of the inner mitochondrial membrane where it constitutes about 20% of the total lipid composition. It is essential for the optimal function of numerous enzymes that are involved in mitochondrial energy metabolism. (Wikipedia) Cardiolipin biosynthesis occurs mainly in the mitochondria, but there also exists an alternative synthesis route for CDP-diacylglycerol that takes place in the endoplasmic reticulum. This second route may supplement this pathway. All membrane-localized enzymes are coloured dark green in the image. First, dihydroxyacetone phosphate (or glycerone phosphate) from glycolysis is used by the cytosolic enzyme glycerol-3-phosphate dehydrogenase [NAD(+)] to synthesize sn-glycerol 3-phosphate. Second, the mitochondrial outer membrane enzyme glycerol-3-phosphate acyltransferase esterifies an acyl-group to the sn-1 position of sn-glycerol 3-phosphate to form 1-acyl-sn-glycerol 3-phosphate (lysophosphatidic acid or LPA). Third, the enzyme 1-acyl-sn-glycerol-3-phosphate acyltransferase converts LPA into phosphatidic acid (PA or 1,2-diacyl-sn-glycerol 3-phosphate) by esterifying an acyl-group to the sn-2 position of the glycerol backbone. PA is then transferred to the inner mitochondrial membrane to continue cardiolipin synthesis. Fourth, magnesium-dependent phosphatidate cytidylyltransferase catalyzes the conversion of PA into CDP-diacylglycerol. Fifth, CDP-diacylglycerol--glycerol-3-phosphate 3-phosphatidyltransferase synthesizes phosphatidylglycerophosphate (PGP). Sixth, phosphatidylglycerophosphatase and protein-tyrosine phosphatase dephosphorylates PGP to form phosphatidylglycerol (PG). Last, cardiolipin synthase catalyzes the synthesis of cardiolipin by transferring a phosphatidyl group from a second CDP-diacylglycerol to PG. It requires a divalent metal cation cofactor.

## Steps
1. NADH + Dihydroxyacetone phosphate + Hydrogen Ion => NAD + Glycerol 3-phosphate; enzyme: Glycerol-3-phosphate dehydrogenase [NAD(+)], cytoplasmic (GPD1)
2. Stearoyl-CoA + Glycerol 3-phosphate => Coenzyme A + LPA(18:0/0:0); enzyme: Dihydroxyacetone phosphate acyltransferase (GNPAT)
3. Osbondoyl-CoA + LPA(18:0/0:0) => Coenzyme A + PA(18:0/22:5(4Z,7Z,10Z,13Z,16Z)); enzyme: 1-acyl-sn-glycerol-3-phosphate acyltransferase delta (AGPAT4)
4. Transport: PA(18:0/22:5(4Z,7Z,10Z,13Z,16Z)) [Mitochondrial Outer Membrane] => PA(18:0/22:5(4Z,7Z,10Z,13Z,16Z)) [Mitochondrial Inner Membrane]
5. Cytidine triphosphate + PA(18:0/22:5(4Z,7Z,10Z,13Z,16Z)) => CDP-DG(18:0/22:5(4Z,7Z,10Z,13Z,16Z)) + Pyrophosphate; enzyme: Phosphatidate cytidylyltransferase 2 (CDS2); EC 2.7.7.41
6. CDP-DG(18:0/22:5(4Z,7Z,10Z,13Z,16Z)) + Glycerol 3-phosphate => Cytidine monophosphate + PGP(18:0/22:5(4Z,7Z,10Z,13Z,16Z)); enzyme: CDP-diacylglycerol--glycerol-3-phosphate 3-phosphatidyltransferase, mitochondrial (PGS1); EC 2.7.8.5
7. Water + PGP(18:0/22:5(4Z,7Z,10Z,13Z,16Z)) => PG(18:0/22:5(4Z,7Z,10Z,13Z,16Z)) + Phosphate; enzyme: Protein tyrosine phosphatase, mitochondrial 1 (PTPMT1)
8. PG(18:0/22:5(4Z,7Z,10Z,13Z,16Z)) + CDP-DG(22:6(4Z,7Z,10Z,13Z,16Z,19Z)/22:5(7Z,10Z,13Z,16Z,19Z)) => Cytidine monophosphate + CL(18:0/22:5(4Z,7Z,10Z,13Z,16Z)/22:6(4Z,7Z,10Z,13Z,16Z,19Z)/22:5(7Z,10Z,13Z,16Z,19Z)); enzyme: CRLS1 protein (CRLS1)

## Linked pathways
Glycolysis via Dihydroxyacetone phosphate

## Proteins
Glycerol-3-phosphate dehydrogenase [NAD(+)], cytoplasmic (GPD1, Q5EA88); Phosphatidate cytidylyltransferase 2 (CDS2, A0JNC1); Dihydroxyacetone phosphate acyltransferase (GNPAT, A4IF87); CDP-diacylglycerol--glycerol-3-phosphate 3-phosphatidyltransferase, mitochondrial (PGS1, Q2KJ28); CRLS1 protein (CRLS1, A5PJS7); Protein tyrosine phosphatase, mitochondrial 1 (PTPMT1, Q2NKZ7); 1-acyl-sn-glycerol-3-phosphate acyltransferase delta (AGPAT4, Q5E9R2)

## Metabolites
CDP-DG(18:0/22:5(4Z,7Z,10Z,13Z,16Z)); CDP-DG(22:6(4Z,7Z,10Z,13Z,16Z,19Z)/22:5(7Z,10Z,13Z,16Z,19Z)); CL(18:0/22:5(4Z,7Z,10Z,13Z,16Z)/22:6(4Z,7Z,10Z,13Z,16Z,19Z)/22:5(7Z,10Z,13Z,16Z,19Z)); Coenzyme A; Cytidine monophosphate; Cytidine triphosphate; Dihydroxyacetone phosphate; Glycerol 3-phosphate; Hydrogen Ion; LPA(18:0/0:0); NAD; NADH; Osbondoyl-CoA; PA(18:0/22:5(4Z,7Z,10Z,13Z,16Z)); PG(18:0/22:5(4Z,7Z,10Z,13Z,16Z)); PGP(18:0/22:5(4Z,7Z,10Z,13Z,16Z)); Phosphate; Pyrophosphate; Stearoyl-CoA; Water